Organism: Mus musculus
Category: Metabolite Pathway / Metabolic

Description
A triglyceride (TG, triacylglycerol, TAG, or triacylglyceride) is an ester derived from glycerol and three fatty acids. Triglycerides are the main constituents of body fat in humans and other animals, as well as vegetable fat. They are also present in the blood to enable the bidirectional transference of adipose fat and blood glucose from the liver, and are a major component of human skin oils (Wikipedia). De novo biosynthesis of triglycerides is also known as the phosphatidic acid pathway, and it is mainly associated with the liver and adipose tissue. All membrane-localized enzymes are coloured dark green in the image. First, dihydroxyacetone phosphate (or glycerone phosphate) from glycolysis is used by the cytosolic enzyme glycerol-3-phosphate dehydrogenase [NAD(+)] to synthesize sn-glycerol 3-phosphate. Second, the mitochondrial outer membrane enzyme glycerol-3-phosphate acyltransferase esterifies an acyl-group to the sn-1 position of sn-glycerol 3-phosphate to form 1-acyl-sn-glycerol 3-phosphate (lysophosphatidic acid or LPA). The next three steps are localized to the endoplasmic reticulum membrane. The enzyme 1-acyl-sn-glycerol-3-phosphate acyltransferase converts LPA into phosphatidic acid (1,2-diacyl-sn-glycerol 3-phosphate) by esterifying an acyl-group to the sn-2 position of the glycerol backbone. Next, magnesium-dependent phosphatidate phosphatase catalyzes the conversion of phosphatidic acid into diacylglycerol. Last, the enzyme diacylglycerol O-acyltransferase synthesizes triacylglycerol from diacylglycerol and a fatty acyl-CoA.

Proteins
Diacylglycerol O-acyltransferase 1 (Dgat1, Q9Z2A7); Glycerol-3-phosphate acyltransferase 1, mitochondrial (Gpam, Q61586); Phosphatidate phosphatase LPIN1 (Lpin1, Q91ZP3); 1-acyl-sn-glycerol-3-phosphate acyltransferase beta (Agpat2, Q8K3K7); Glycerol-3-phosphate dehydrogenase [NAD(+)], cytoplasmic (Gpd1, P13707)

Metabolites
Coenzyme A; DG(16:1(9Z)/20:0/0:0); Dihydroxyacetone phosphate; Docosanoyl-CoA; Eicosanoyl-CoA; Glycerol 3-phosphate; Hydrogen Ion; LPA(16:1(9Z)/0:0); NAD; NADH; PA(16:1(9Z)/20:0); Palmitoleyl-CoA; Phosphate; TG(16:1(9Z)/20:0/22:0); Water

Steps
1. NADH + Dihydroxyacetone phosphate + Hydrogen Ion => NAD + Glycerol 3-phosphate; catalyst: Glycerol-3-phosphate dehydrogenase [NAD(+)], cytoplasmic (Gpd1)
2. Palmitoleyl-CoA + Glycerol 3-phosphate => Coenzyme A + LPA(16:1(9Z)/0:0); catalyst: Glycerol-3-phosphate acyltransferase 1, mitochondrial (Gpam)
3. Transport: LPA(16:1(9Z)/0:0) [Mitochondrial Outer Membrane] => LPA(16:1(9Z)/0:0) [Endoplasmic Reticulum Membrane]
4. Eicosanoyl-CoA + LPA(16:1(9Z)/0:0) => Coenzyme A + PA(16:1(9Z)/20:0); catalyst: 1-acyl-sn-glycerol-3-phosphate acyltransferase beta (Agpat2)
5. Water + PA(16:1(9Z)/20:0) => DG(16:1(9Z)/20:0/0:0) + Phosphate; catalyst: Phosphatidate phosphatase LPIN1 (Lpin1)
6. DG(16:1(9Z)/20:0/0:0) + Docosanoyl-CoA => Coenzyme A + TG(16:1(9Z)/20:0/22:0); catalyst: Diacylglycerol O-acyltransferase 1 (Dgat1)

Linked pathways
Glycolysis via Dihydroxyacetone phosphate

References
PMID 8944226, PMID 3027100, PMID 3755721, PMID 3015943, PMID 11792863, PMID 11138012, PMID 16141072

Pathway: De Novo Triacylglycerol Biosynthesis TG(16:1(9Z)/20:0/22:0) (SMP0065652, PW066662)